Cardiolipin Biosynthesis CL(a-15:0/i-15:0/18:0/18:2(9Z,11Z)) (SMP0400197)

Organism: Homo sapiens
Category: Metabolite Pathway / Metabolic

Summary
Cardiolipin (CL) is an important component of the inner mitochondrial membrane where it constitutes about 20% of the total lipid composition. It is essential for the optimal function of numerous enzymes that are involved in mitochondrial energy metabolism (Wikipedia). Cardiolipin biosynthesis occurs mainly in the mitochondria, but there also exists an alternative synthesis route for CDP-diacylglycerol that takes place in the endoplasmic reticulum. This second route may supplement this pathway. All membrane-localized enzymes are coloured dark green in the image. First, dihydroxyacetone phosphate (or glycerone phosphate) from glycolysis is used by the cytosolic enzyme glycerol-3-phosphate dehydrogenase [NAD(+)] to synthesize sn-glycerol 3-phosphate. Second, the mitochondrial outer membrane enzyme glycerol-3-phosphate acyltransferase esterifies an acyl-group to the sn-1 position of sn-glycerol 3-phosphate to form 1-acyl-sn-glycerol 3-phosphate (lysophosphatidic acid or LPA). Third, the enzyme 1-acyl-sn-glycerol-3-phosphate acyltransferase converts LPA into phosphatidic acid (PA or 1,2-diacyl-sn-glycerol 3-phosphate) by esterifying an acyl-group to the sn-2 position of the glycerol backbone. PA is then transferred to the inner mitochondrial membrane to continue cardiolipin synthesis. Fourth, magnesium-dependent phosphatidate cytidylyltransferase catalyzes the conversion of PA into CDP-diacylglycerol. Fifth, CDP-diacylglycerol--glycerol-3-phosphate 3-phosphatidyltransferase synthesizes phosphatidylglycerophosphate (PGP). Sixth, phosphatidylglycerophosphatase and protein-tyrosine phosphatase dephosphorylates PGP to form phosphatidylglycerol (PG). Last, cardiolipin synthase catalyzes the synthesis of cardiolipin by transferring a phosphatidyl group from a second CDP-diacylglycerol to PG. It requires a divalent metal cation cofactor.

Proteins
Glycerol-3-phosphate dehydrogenase [NAD(+)], cytoplasmic (GPD1, P21695); 1-Acyl-sn-glycerol-3-phosphate acyltransferase epsilon (AGPAT5, Q9NUQ2); Phosphatidate cytidylyltransferase 2 (CDS2, O95674); CDP-diacylglycerol--glycerol-3-phosphate 3-phosphatidyltransferase, mitochondrial (PGS1, Q32NB8); Phosphatidylglycerophosphatase and protein-tyrosine phosphatase 1 (PTPMT1, Q8WUK0); Cardiolipin synthase (CRLS1, Q9UJA2); Glycerol-3-phosphate acyltransferase

Genes in the diagram
GPAM

Metabolites
Anteisopentadecanoyl-CoA; CDP-DG(a-15:0/i-15:0); Coenzyme A; Cytidine monophosphate; Cytidine triphosphate; Dihydroxyacetone phosphate; Glycerol 3-phosphate; Hydrogen Ion; Isopentadecanoyl-CoA; NAD; NADH; PG(16:0/16:0); Phosphate; Pyrophosphate; Water

Reactions among these elements
1. Dihydroxyacetone phosphate + NADH => Glycerol 3-phosphate + NAD; enzyme: Glycerol-3-phosphate dehydrogenase [NAD(+)], cytoplasmic (GPD1)

References
PMID 16678169, PMID 21173190, PMID 22409430, PMID 18238778, PMID 24549054, PMID 7772607, PMID 14702039, PMID 17974005